Drug metabolism in Escherichia coli P0304816 8
Subsystem of AGORA2 Escherichia coli P0304816 8, a genome-scale metabolic model of Escherichia coli P0304816 8, version 2.01. It holds 185 reactions and 4 genes.

1. 1-hydroxy S-ibuprofen beta-glucuronidase
   1-hydroxy S-ibuprofen-glucuronide + H2O -> 1-hydroxy S-ibuprofen + D-glucuronate + H+  (cytosol)
   Genes: 1116184.3.1674_56.peg

2. 1-OH-midazolam-glucuronide beta-glucuronidase
   1-OH-midazolam-glucuronide + H2O -> 1-OH-midazolam + D-glucuronate  (cytosol)
   Genes: 1116184.3.1674_56.peg

3. 2-hydroxy-atorvastatin-acyl-glucuronide beta-glucuronidase
   2-hydroxy-atorvastatin-acyl-glucuronide + H2O -> 2-hydroxy-atorvastatin-acid / ortho-hydroxy-atorvastatin acid + D-glucuronate + H+  (cytosol)
   Genes: 1116184.3.1674_56.peg

4. 2-hydroxy-atorvastatin-lactone-glucuronide beta-glucuronidase
   2-hydroxy-atorvastatin-lactone-glucuronide + H2O -> 2-hydroxy-atorvastatin-lactone / ortho-hydroxy-atorvastatin lactone + D-glucuronate  (cytosol)
   Genes: 1116184.3.1674_56.peg

5. 2-hydroxy-S-ibuprofen beta-glucuronidase
   2-hydroxy S-ibuprofen-glucuronide + H2O -> 2-hydroxy-S-ibuprofen + D-glucuronate + H+  (cytosol)
   Genes: 1116184.3.1674_56.peg

6. 2-Hydroxy Carbamazepine Glucuronide beta-glucuronidase
   2-Hydroxy Carbamazepine Glucuronide + H2O -> 2-Hydroxycarbamazepine + D-glucuronate  (cytosol)
   Genes: 1116184.3.1674_56.peg

7. 2-Hydroxymetronidazole Glucuronide beta-glucuronidase
   2-Hydroxymetronidazole Glucuronide + H2O -> 2-Hydroxymetronidazole + D-glucuronate  (cytosol)
   Genes: 1116184.3.1674_56.peg

8. 3-hydroxy S-ibuprofen beta-glucuronidase
   3-hydroxy S-ibuprofen-glucuronide + H2O -> 3-hydroxy S-ibuprofen + D-glucuronate + H+  (cytosol)
   Genes: 1116184.3.1674_56.peg

9. 3-Hydroxy Carbamazepine Glucuronide beta-glucuronidase
   3-Hydroxy Carbamazepine Glucuronide + H2O -> 3-Hydroxycarbamazepine + D-glucuronate  (cytosol)
   Genes: 1116184.3.1674_56.peg

10. 3-Hydroxydesloratadine Glucuronide beta-glucuronidase
   3-Hydroxydesloratadine Glucuronide + H2O -> 3-Hydroxydesloratadine + D-glucuronate  (cytosol)
   Genes: 1116184.3.1674_56.peg

11. 3-Hydroxy N-Desethylamiodarone Glucuronide (3-Hydroxy_MDEA_Glc) (M15) beta-glucuronidase
   3-Hydroxy N-Desethylamiodarone Glucuronide (3-Hydroxy_MDEA_Glc) (M15) + H2O -> 3-Hydroxy N-Desethylamiodarone (3-Hydroxy_MDEA) (M8) + D-glucuronate  (cytosol)
   Genes: 1116184.3.1674_56.peg

12. 3-Hydroxymorphinan O-Glucuronide beta-glucuronidase
   3-Hydroxymorphinan O-Glucuronide + H2O -> 3-Hydroxymorphinan + D-glucuronate  (cytosol)
   Genes: 1116184.3.1674_56.peg

13. 4-Dehydroxytempol 1-O-Glucuronide beta-glucuronidase
   4-Dehydroxytempol 1-O-Glucuronide + H2O -> 4-Dehydroxytempol + D-glucuronate + H+  (cytosol)
   Genes: 1116184.3.1674_56.peg

14. 4-OH-midazolam-glucuronide beta-glucuronidase
   4-OH-midazolam-glucuronide + H2O -> 4-OH-midazolam + D-glucuronate  (cytosol)
   Genes: 1116184.3.1674_56.peg

15. 4-Hydroxydiclofenac Glucuronide beta-glucuronidase
   4-Hydroxydiclofenac Glucuronide + H2O -> 4-Hydroxydiclofenac + D-glucuronate + H+  (cytosol)
   Genes: 1116184.3.1674_56.peg

16. 4-Hydroxybenzyl Ketoprofen Glucuronide beta-glucuronidase
   4-Hydroxybenzyl Ketoprofen Glucuronide + H2O -> 4-Hydroxybenzyl Ketoprofen + D-glucuronate + H+  (cytosol)
   Genes: 1116184.3.1674_56.peg

17. 4-Hydroxy Levamisole Glucuronide beta-glucuronidase
   4-Hydroxy Levamisole Glucuronide + H2O -> 4-Hydroxy Levamisole (M1) + D-glucuronate  (cytosol)
   Genes: 1116184.3.1674_56.peg

18. 4-Hydroxymethamphetamine Glucuronide beta-glucuronidase
   4-Hydroxymethamphetamine Glucuronide + H2O -> 4-Hydroxymethamphetamine + D-glucuronate + H+  (cytosol)
   Genes: 1116184.3.1674_56.peg

19. 4-Hydroxypropranolol Glucuronide beta-glucuronidase
   4-Hydroxypropranolol Glucuronide + H2O -> 4-Hydroxypropanolol + D-glucuronate  (cytosol)
   Genes: 1116184.3.1674_56.peg

20. 4-Hydroxy Triazolam Glucuronide beta-glucuronidase
   4-Hydroxy Triazolam Glucuronide + H2O -> 4-Hydroxytriazolam + D-glucuronate  (cytosol)
   Genes: 1116184.3.1674_56.peg

21. 4-Hydroxyvoriconazole Glucuronide beta-glucuronidase
   4-Hydroxyvoriconazole Glucuronide + H2O -> 4-Hydroxyvoriconazole + D-glucuronate + H+  (cytosol)
   Genes: 1116184.3.1674_56.peg

22. Dihydrouracil Dehydrogenase (NADP) (5,6-dihydro-fluorouracil)
   5,6-Dihydro-5-fluorouracil + NADP+ <-> 5-Fluorouracil + H+ + NADPH  (cytosol)
   Genes: 1116184.3.2269_36.peg

23. 5-hydroxy-fluvastatin-glucuronide beta-glucuronidase
   5-hydroxy-fluvastatin-glucuronide + H2O -> 5-hydroxy-fluvastatin + D-glucuronate  (cytosol)
   Genes: 1116184.3.1674_56.peg

24. 5-Hydroxy-Sulfapyridine-O-Glucuronide beta-glucuronidase
   5-Hydroxy-Sulfapyridine-O-Glucuronide + H2O -> 5-Hydroxy-Sulfapyridine + D-glucuronate + H+  (cytosol)
   Genes: 1116184.3.1674_56.peg

25. 6-beta-OH-gliclazide-glucuronide beta-glucuronidase
   6-beta-OH-gliclazide-glucuronide + H2O -> 6-beta-OH-gliclazide + D-glucuronate  (cytosol)
   Genes: 1116184.3.1674_56.peg

26. 6-hydroxy-fluvastatin-glucuronide beta-glucuronidase
   6-hydroxy-fluvastatin-glucuronide + H2O -> 6-hydroxy-fluvastatin + D-glucuronate  (cytosol)
   Genes: 1116184.3.1674_56.peg

27. 7-beta-OH-gliclazide beta-glucuronidase
   7-beta-OH-gliclazide-glucuronide + H2O -> 7-beta-OH-gliclazide + D-glucuronate  (cytosol)
   Genes: 1116184.3.1674_56.peg

28. 7-hydroxy-Efavirenz Glucuronide beta-glucuronidase
   7-hydroxy-Efavirenz Glucuronide + H2O -> 7-hydroxy-Efavirenz + D-glucuronate + H+  (cytosol)
   Genes: 1116184.3.1674_56.peg

29. 8 14-Dihydroxyefavirenz Glucuronide beta-glucuronidase
   8,14-Dihydroxyefavirenz Glucuronide + H2O -> 8,14-Dihydroxyefavirenz + D-glucuronate + H+  (cytosol)
   Genes: 1116184.3.1674_56.peg

30. 8-hydroxy-Efavirenz Glucuronide beta-glucuronidase
   8-hydroxy-Efavirenz Glucuronide + H2O -> 8-hydroxy-Efavirenz + D-glucuronate + H+  (cytosol)
   Genes: 1116184.3.1674_56.peg

31. 5-aminosalicylic acid acetylation
   5-Aminosalicylic Acid (Mesalamine) + Acetyl-CoA -> N-Acetyl-5-Aminosalicylic Acid + CoA  (cytosol)
   Genes: 1116184.3.1547_48.peg

32. Acetaminophen glucuronide beta-glucuronidase
   Acetaminophen glucuronide + H2O -> acetaminophen/ paracetamol + D-glucuronate  (cytosol)
   Genes: 1116184.3.1674_56.peg

33. Acetaminophen Glucuronide beta-glucuronidase
   Acetaminophen Glucuronide + H2O -> acetaminophen/ paracetamol + D-glucuronate  (cytosol)
   Genes: 1116184.3.1674_56.peg

34. Acetyl 4-Aminobenzoylglycine Glucuronide beta-glucuronidase
   Acetyl 4-Aminobenzoylglycine Glucuronide + H2O -> Acetyl 4-Aminobenzoylglycine + D-glucuronate  (cytosol)
   Genes: 1116184.3.1674_56.peg

35. Glycerone Phosphate Phosphohydrolase (Fostamatinib), periplasmatic
   O2 [periplasm] + R788 (Fostamatinib) [periplasm] -> CO2 [periplasm] + H+ [cytosol] + phosphate [cytosol] + R406 [periplasm]

36. 4-Hydroxyalprazolam Glucuronide beta-glucuronidase
   4-Hydroxyalprazolam Glucuronide + H2O -> 4-Hydroxyalprazolam + D-glucuronate  (cytosol)
   Genes: 1116184.3.1674_56.peg

37. Alpha-Hydroxyalprazolam Glucuronide beta-glucuronidase
   Alpha-Hydroxyalprazolam Glucuronide + H2O -> Alpha-Hydroxyalprazolam + D-glucuronate  (cytosol)
   Genes: 1116184.3.1674_56.peg

38. Desmethylalfentanil Glucuronide (AM14 Glucuronide) beta-glucuronidase
   Desmethylalfentanil Glucuronide (AM14 Glucuronide) + H2O -> Desmethylalfentanil (AM14) + D-glucuronate + H+  (cytosol)
   Genes: 1116184.3.1674_56.peg

39. AM1c-glucuronide (cyclosporine) beta-glucuronidase
   AM1c-glucuronide (cyclosporine) + H2O -> AM1c (cyclosporine) + D-glucuronate  (cytosol)
   Genes: 1116184.3.1674_56.peg

40. N-(4-Hydroxyphenyl)Propanamide Glucuronide (AM5 Glucuronide) beta-glucuronidase
   N-(4-Hydroxyphenyl)Propanamide Glucuronide (AM5 Glucuronide) + H2O -> N-(4-Hydroxyphenyl)Propanamide (AM5) + D-glucuronate + H+  (cytosol)
   Genes: 1116184.3.1674_56.peg

41. Desmethylnoralfentanil Glucuronide (AM6 Glucuronide) beta-glucuronidase
   Desmethylnoralfentanil Glucuronide (AM6 Glucuronide) + H2O -> Desmethylnoralfentanil (AM6) + D-glucuronate + H+  (cytosol)
   Genes: 1116184.3.1674_56.peg

42. Carboxylamiodarone Glucuronide (M19) beta-glucuronidase
   Carboxylamiodarone Glucuronide (M19) + H2O -> Carboxylamiodarone (M12) + D-glucuronate + H+  (cytosol)
   Genes: 1116184.3.1674_56.peg

43. Amiodarone Glucuronide (M16) beta-glucuronidase
   Amiodarone Glucuronide (M16) + H2O -> Amiodarone + D-glucuronate + H+  (cytosol)
   Genes: 1116184.3.1674_56.peg

44. Amantadine M6 Glucuronide beta-glucuronidase
   Amantadine M6 Glucuronide + H2O -> Oxidation Product Of M3 M6 + D-glucuronate  (cytosol)
   Genes: 1116184.3.1674_56.peg

45. 4-Aminobenzoylglycine Glucuronide beta-glucuronidase
   4-Aminobenzoylglycine Glucuronide + H2O -> 4-Aminobenzoylglycine + D-glucuronate  (cytosol)
   Genes: 1116184.3.1674_56.peg

46. atorvastatin-acyl-glucuronide / G2 beta-glucuronidase
   atorvastatin-acyl-glucuronide / G2 -> atorvastatin-lactone + D-glucuronate  (cytosol)
   Genes: 1116184.3.1674_56.peg

47. atorvastatin-ether-glucuronide -G1 beta-glucuronidase
   atorvastatin-ether-glucuronide -G1 + 2 H2O -> atorvastatin-acid + 2 D-glucuronate  (cytosol)
   Genes: 1116184.3.1674_56.peg

48. atorvastatin-lactone-ether-glucuronide / G3 beta-glucuronidase
   atorvastatin-lactone-ether-glucuronide / G3 + H2O -> atorvastatin-lactone + D-glucuronate  (cytosol)
   Genes: 1116184.3.1674_56.peg

49. Bis-(P-Hydroxy-Phenyl)-Pyridyl-2-Methane Glucuronide beta-glucuronidase
   Bis-(P-Hydroxy-Phenyl)-Pyridyl-2-Methane Glucuronide + H2O -> (Bis-(P-Hydroxyphenyl)-Pyridyl-2-Methane + D-glucuronate + H+  (cytosol)
   Genes: 1116184.3.1674_56.peg

50. BILR M10 beta-glucuronidase
   BILR M10 + H2O -> BILR 355 + D-glucuronate + H+  (cytosol)
   Genes: 1116184.3.1674_56.peg

51. BILR M12 beta-glucuronidase
   BILR M12 + H2O -> BILR M7 + D-glucuronate + H+  (cytosol)
   Genes: 1116184.3.1674_56.peg

52. BILR M15 beta-glucuronidase
   BILR M15 + H2O -> BILR M14 + D-glucuronate + H+  (cytosol)
   Genes: 1116184.3.1674_56.peg

53. BILR M16 beta-glucuronidase
   BILR M16 + H2O -> BILR 355 + D-glucuronate + H+  (cytosol)
   Genes: 1116184.3.1674_56.peg

54. Bosentan Glucuronide beta-glucuronidase
   Bosentan Glucuronide + H2O -> Bosentan + D-glucuronate + H+  (cytosol)
   Genes: 1116184.3.1674_56.peg

55. Benzoic Acid Glucuronide beta-glucuronidase
   Benzoic Acid Glucuronide + H2O -> benzoate + D-glucuronate + H+  (cytosol)
   Genes: 1116184.3.1674_56.peg

56. Chloramphenicol Microbiota nitroreduction, periplasmatic
   Chloramphenicol [periplasm] + H+ [cytosol] + NADPH [cytosol] <-> H2O [cytosol] + NADP+ [cytosol] + Nitrosochloramphenicol [periplasm]

57. S-carboxy ibuprofen beta-glucuronidase
   S-carboxy ibuprofen glucuronide + H2O -> S-carboxy ibuprofen + D-glucuronate + H+  (cytosol)
   Genes: 1116184.3.1674_56.peg

58. Carbamazepine Glucuronide beta-glucuronidase
   Carbamazepine Glucuronide + H2O -> Carbamazepine + D-glucuronate  (cytosol)
   Genes: 1116184.3.1674_56.peg

59. Cytochrome Cbb3 oxidase (Ubiquinol), periplasmatic
   4 H+ [cytosol] + 0.5 O2 [cytosol] + Ubiquinol-8 [cytosol] -> H2O [cytosol] + 4 H+ [periplasm] + Ubiquinone-8 [cytosol]

60. CD6168 Glucuronide beta-glucuronidase
   CD6168 Glucuronide + H2O -> CD6168 + D-glucuronate + 2 H+  (cytosol)
   Genes: 1116184.3.1674_56.peg

61. Chloramphenicol 3-Glucuronide beta-glucuronidase
   Chloramphenicol 3-Glucuronide + H2O -> Chloramphenicol + D-glucuronate  (cytosol)
   Genes: 1116184.3.1674_56.peg

62. Carboxycelecoxib Glucuronide beta-glucuronidase
   Carboxycelecoxib Glucuronide + H2O -> Carboxycelecoxib + D-glucuronate + H+  (cytosol)
   Genes: 1116184.3.1674_56.peg

63. Celecoxib Glucuronide beta-glucuronidase
   Celecoxib Glucuronide + H2O -> Celecoxib + D-glucuronate  (cytosol)
   Genes: 1116184.3.1674_56.peg

64. Clopidogrel Acyl-Beta-D-Glucuronide beta-glucuronidase
   Clopidogrel Acyl-Beta-D-Glucuronide + H2O -> Clopidogrel Carboxylic Acid + D-glucuronate  (cytosol)
   Genes: 1116184.3.1674_56.peg

65. cerivastatin-M1-glucuronide beta-glucuronidase
   cerivastatin-M1-glucuronide + H2O -> cerivastatin-M1 + D-glucuronate  (cytosol)
   Genes: 1116184.3.1674_56.peg

66. cerivastatin-M23-glucuronide beta-glucuronidase
   cerivastatin-M23-glucuronide + H2O -> cerivastatin-M23 + D-glucuronate  (cytosol)
   Genes: 1116184.3.1674_56.peg

67. Clonazepam Microbiota nitroreduction, periplasmatic
   Clonazepam [periplasm] + 3 H+ [cytosol] + 3 NADPH [cytosol] <-> 7-Aminoclonazepam [periplasm] + 2 H2O [cytosol] + 3 NADP+ [cytosol]

68. Deaminated Amiodarone Glucuronide (M14) beta-glucuronidase
   Deaminated Amiodarone Glucuronide (M14) + H2O -> Deaminated Amiodarone (M5) + D-glucuronate  (cytosol)
   Genes: 1116184.3.1674_56.peg

69. Diclofenac Acyl Glucuronide beta-glucuronidase
   Diclofenac Acyl Glucuronide + H2O -> Diclofenac + D-glucuronate + H+  (cytosol)
   Genes: 1116184.3.1674_56.peg

70. Di-N-Desethylamiodarone Glucuronide Conjugate (DDEA_Glc) beta-glucuronidase
   Di-N-Desethylamiodarone Glucuronide Conjugate (DDEA_Glc) + H2O -> Di-N-Desethylamiodarone (DDEA) + D-glucuronate  (cytosol)
   Genes: 1116184.3.1674_56.peg

71. Desmethylastemozole Glucuronide beta-glucuronidase
   Desmethylastemozole Glucuronide + H2O -> Desmethylastemizole + D-glucuronate  (cytosol)
   Genes: 1116184.3.1674_56.peg

72. Digoxin 16-Glucuronide beta-glucuronidase
   Digoxin 16-Glucuronide + H2O -> Digoxin + D-glucuronate + H+  (cytosol)
   Genes: 1116184.3.1674_56.peg

73. Deleobuvir Glucuronide beta-glucuronidase
   Deleobuvir Glucuronide + H2O -> Deleobuvir + D-glucuronate + 2 H+  (cytosol)
   Genes: 1116184.3.1674_56.peg

74. Donepezil Metabolite M11 beta-glucuronidase
   Donepezil Metabolite M11 + H2O -> 6-O-Desmethyldonepezil + D-glucuronate  (cytosol)
   Genes: 1116184.3.1674_56.peg

75. Donepezil Metabolite M12 beta-glucuronidase
   Donepezil Metabolite M12 + H2O -> 5-O-Desmethyl Donepezil + D-glucuronate  (cytosol)
   Genes: 1116184.3.1674_56.peg

76. Donepezil Metabolite M13 beta-glucuronidase
   Donepezil Metabolite M13 + H2O -> Donepezil Metabolite M9 + D-glucuronate  (cytosol)
   Genes: 1116184.3.1674_56.peg

77. Donepezil Metabolite M14 beta-glucuronidase
   Donepezil Metabolite M14 + H2O -> Donepezil Metabolite M9 + D-glucuronate  (cytosol)
   Genes: 1116184.3.1674_56.peg

78. Etravarine Dihydroxylated Glucuronide beta-glucuronidase
   Etravarine Dihydroxylated Glucuronide + H2O -> Etravarine Dihydroxylated (M4, M5, M6) + D-glucuronate + H+  (cytosol)
   Genes: 1116184.3.1674_56.peg

79. Dihydroxyvoriconazole Glucuronide beta-glucuronidase
   Dihydroxyvoriconazole Glucuronide + H2O -> Dihydroxyvoriconazole + D-glucuronate + H+  (cytosol)
   Genes: 1116184.3.1674_56.peg

80. Dextrorphan O-Glucuronide beta-glucuronidase
   Dextrorphan O-Glucuronide + H2O -> Dextrorphan + D-glucuronate + H+  (cytosol)
   Genes: 1116184.3.1674_56.peg

81. Efavirenz Glucuronide beta-glucuronidase
   Efavirenz Glucuronide + H2O -> Efavirenz + D-glucuronate + H+  (cytosol)
   Genes: 1116184.3.1674_56.peg

82. Eltrombopag Glucuronide (M2) beta-glucuronidase
   Eltrombopag Glucuronide (M2) + H2O -> Eltrombopag + D-glucuronate + H+  (cytosol)
   Genes: 1116184.3.1674_56.peg

83. Eltrombopag M4 (Glucuronide Conjugate) beta-glucuronidase
   Eltrombopag M4 (Glucuronide Conjugate) + H2O -> D-glucuronate + H+ + Sb_Y (Intermediate Of M4)  (cytosol)
   Genes: 1116184.3.1674_56.peg

84. Estradiol-17-glucuronide beta-glucuronidase
   17beta-estradiol 3-glucosiduronic acid + H2O -> Estradiol c + D-glucuronate + H+  (cytosol)
   Genes: 1116184.3.1674_56.peg

85. Estriol-16-glucuronide beta-glucuronidase
   16-Glucuronide-estriol + H2O -> Estriol c + D-glucuronate + H+  (cytosol)
   Genes: 1116184.3.1674_56.peg

86. Estrone-3-glucuronide beta-glucuronidase
   estrone 3-glucosiduronic acid + H2O -> Estrone cytosol + D-glucuronate + H+  (cytosol)
   Genes: 1116184.3.1674_56.peg

87. Ezetimibe Glucuronide beta-glucuronidase
   Ezetimibe Glucuronide + H2O -> Ezetimibe + D-glucuronate  (cytosol)
   Genes: 1116184.3.1674_56.peg

88. Cytosine Deaminase (5-Fluorocytosine)
   5-Fluorocytosine + H2O + H+ -> 5-Fluorouracil + Ammonium  (cytosol)
   Genes: 1116184.3.346.peg

89. Cytosine Deaminase (5-Fluorocytosine), periplasmatic
   5-Fluorocytosine + H2O + H+ -> 5-Fluorouracil + Ammonium  (periplasm)

90. fluvstatin-glucuronide beta-glucuronidase
   fluvstatin-glucuronide + H2O -> fluvastatin + D-glucuronate  (cytosol)
   Genes: 1116184.3.1674_56.peg

91. des-isopropyl-dihydro-fluvastatin-tetranor-glucuronide beta-glucuronidase
   des-isopropyl-dihydro-fluvastatin-tetranor-glucuronide + H2O -> des-isopropyl-dihydro-fluvastatin-tetranor + D-glucuronate  (cytosol)
   Genes: 1116184.3.1674_56.peg

92. Galantamine Glucuronide beta-glucuronidase
   Galantamine Glucuronide + H2O -> D-glucuronate + Galantamine  (cytosol)
   Genes: 1116184.3.1674_56.peg

93. Gemfibrozil 1-O-Beta-Glucuronide beta-glucuronidase
   Gemfibrozil 1-O-Beta-Glucuronide + H2O -> D-glucuronate + Gemfibrozil + H+  (cytosol)
   Genes: 1116184.3.1674_56.peg

94. M3 Glucuronide beta-glucuronidase
   M3 Glucuronide + H2O -> D-glucuronate + Gemfibrozil M3 (Benzoic Acid Metabolite) + H+  (cytosol)
   Genes: 1116184.3.1674_56.peg

95. M2 Glucuronide beta-glucuronidase
   M2 Glucuronide + H2O -> D-glucuronate + Gemfibrozil M2 (Benzyl Alcohol Metabolite) + H+  (cytosol)
   Genes: 1116184.3.1674_56.peg

96. M1 Glucuronide beta-glucuronidase
   M1 Glucuronide + H2O -> D-glucuronate + Gemfibrozil M1 (4-Ring Hydroxylated Metabolite) + H+  (cytosol)
   Genes: 1116184.3.1674_56.peg

97. glucuronide-thiomethyl-acetaminophen conjugate beta-glucuronidase
   glucuronide-thiomethyl-acetaminophen conjugate + H2O -> D-glucuronate + thiomethyl-conjugate-acetaminophen  (cytosol)
   Genes: 1116184.3.1674_56.peg

98. H+/K+ Gastric/Non-Gastric P-ATPase And ABC ATPase, periplasmatic, EC 3.6.3.10, 3.6.3.12
   ATP [cytosol] + H2O [cytosol] + potassium [periplasm] -> ADP [cytosol] + H+ [periplasm] + potassium [cytosol] + phosphate [cytosol]

99. Hesperetin 3 7-Diglucuronide beta-glucuronidase
   H2O + Hesperetin 3,7-Diglucuronide -> D-glucuronate + Hesperetin 7-O-Glucuronide (Aglycone Of Hesperidin)  (cytosol)
   Genes: 1116184.3.1674_56.peg

100. Hesperetin 7-O-Glucuronide (Aglycone Of Hesperidin) beta-glucuronidase
   H2O + Hesperetin 7-O-Glucuronide (Aglycone Of Hesperidin) -> D-glucuronate + Hesperetin  (cytosol)
   Genes: 1116184.3.1674_56.peg

101. Hesperetin 3 7-Diglucuronide beta-glucuronidase
   H2O + Hesperetin 3,7-Diglucuronide -> D-glucuronate + Hesperetin 3-O-Glucuronide (Aglycone Of Hesperidin)  (cytosol)
   Genes: 1116184.3.1674_56.peg

102. Hesperetin 3-O-Glucuronide (Aglycone Of Hesperidin) beta-glucuronidase
   H2O + Hesperetin 3-O-Glucuronide (Aglycone Of Hesperidin) -> D-glucuronate + Hesperetin  (cytosol)
   Genes: 1116184.3.1674_56.peg

103. Hesperetin 3-O-Glucuronide 7-Sulfate beta-glucuronidase
   H2O + Hesperetin 3-O-Glucuronide 7-Sulfate -> D-glucuronate + H+ + Hesperetin 7-O-Sulfate  (cytosol)
   Genes: 1116184.3.1674_56.peg

104. Hesperetin 7-O-Glucuronide 3-Sulfate beta-glucuronidase
   H2O + Hesperetin 7-O-Glucuronide 3-Sulfate -> D-glucuronate + H+ + Hesperetin 3-O-Sulfate  (cytosol)
   Genes: 1116184.3.1674_56.peg

105. ibuprofen acyl glucuronide beta-glucuronidase
   H2O + ibuprofen acyl glucuronide -> D-glucuronate + H+ + ibuprofen-S  (cytosol)
   Genes: 1116184.3.1674_56.peg

106. Indomethacin Glucuronide beta-glucuronidase
   H2O + Indomethacin Glucuronide -> D-glucuronate + H+ + Indomethacin  (cytosol)
   Genes: 1116184.3.1674_56.peg

107. Indanyl Glucuronide M1 beta-glucuronidase
   H2O + Indanyl Glucuronide M1 -> D-glucuronate + H+ + Indinavir  (cytosol)
   Genes: 1116184.3.1674_56.peg

108. 5-aminosalicylic acid acetylation
   Acetyl-CoA + Isoniazid <-> N-Acetylisoniazid + CoA  (cytosol)
   Genes: 1116184.3.1547_48.peg

109. Isosorbide 5-Mononitrate 2-Beta-D-Glucuronide beta-glucuronidase
   H2O + Isosorbide 5-Mononitrate 2-Beta-D-Glucuronide -> D-glucuronate + Isosorbide 5-Mononitrate  (cytosol)
   Genes: 1116184.3.1674_56.peg

110. Ketoprofen Glucuronide beta-glucuronidase
   H2O + Ketoprofen Glucuronide -> D-glucuronate + H+ + Ketoprofen (2-(3-Benzoylphenyl)Propionic Acid)  (cytosol)
   Genes: 1116184.3.1674_56.peg

111. Losartan-N1-glucuronide beta-glucuronidase
   H2O + Losartan-N1-glucuronide -> D-glucuronate + H+ + Losartan  (cytosol)
   Genes: 1116184.3.1674_56.peg

112. Losartan-M4 (glucuronide derivative) beta-glucuronidase
   H2O + Losartan-M4 (glucuronide derivative) -> D-glucuronate + H+ + Losartan-E3174/ losartan-M6  (cytosol)
   Genes: 1116184.3.1674_56.peg

113. Losartan-N2-glucuronide / Losartan-M7 beta-glucuronidase
   H2O + Losartan-N2-glucuronide / Losartan-M7 -> D-glucuronate + H+ + Losartan  (cytosol)
   Genes: 1116184.3.1674_56.peg

114. Midazolam-glucuronide beta-glucuronidase
   H2O + Midazolam-Glucuronide -> D-glucuronate + H+ + Midazolam  (cytosol)
   Genes: 1116184.3.1674_56.peg

115. Midazolam Glucuronide beta-glucuronidase
   H2O + Midazolam Glucuronide -> D-glucuronate + Midazolam  (cytosol)
   Genes: 1116184.3.1674_56.peg

116. Misonidazole Glucuronide beta-glucuronidase
   H2O + Misonidazole Glucuronide -> D-glucuronate + Misonidazole  (cytosol)
   Genes: 1116184.3.1674_56.peg

117. Morphine 3-Glucuronide beta-glucuronidase
   H2O + Morphine 3-Glucuronide -> D-glucuronate + H+ + Morphine  (cytosol)
   Genes: 1116184.3.1674_56.peg

118. Morphine 6-Glucuronide beta-glucuronidase
   H2O + Morphine 6-Glucuronide -> D-glucuronate + H+ + Morphine  (cytosol)
   Genes: 1116184.3.1674_56.peg

119. Metronidazole Beta-D-Glucuronide beta-glucuronidase
   H2O + Metronidazole Beta-D-Glucuronide -> D-glucuronate + Metronidazole  (cytosol)
   Genes: 1116184.3.1674_56.peg

120. Nisoldipine (M5) Glucuronide beta-glucuronidase
   H2O + Nisoldipine (M5) Glucuronide -> D-glucuronate + H+ + Nisoldipine (M5)  (cytosol)
   Genes: 1116184.3.1674_56.peg

121. Norverapamil Glucuronide beta-glucuronidase
   H2O + H+ + Norverapamil Glucuronide -> D-glucuronate + Norverapamil  (cytosol)
   Genes: 1116184.3.1674_56.peg

122. beta-glucuronidase reaction product export Norverapamil, periplasmatic
   Norverapamil [cytosol] -> Norverapamil [periplasm]

123. Nitrazepam Microbiota nitroreduction, periplasmatic
   3 H+ [periplasm] + 3 NADPH [cytosol] + Nitrazepam, Benzalin, Neozepam [periplasm] <-> 7-Amino Nitrozepam [periplasm] + 2 H2O [periplasm] + 3 NADP+ [cytosol]

124. N-Hydroxylated Phenacetin Glucuronide beta-glucuronidase
   N-Hydroxylated Phenacetin Glucuronide + H2O -> N-Hydroxylated Phenacetin + D-glucuronate  (cytosol)
   Genes: 1116184.3.1674_56.peg

125. O-Desmethylepigalantamine Glucuronide beta-glucuronidase
   H2O + O-Desmethylepigalantamine Glucuronide -> D-glucuronate + O-Desmethylepigalantamine  (cytosol)
   Genes: 1116184.3.1674_56.peg

126. O-Desmethylgalantamine Glucuronide beta-glucuronidase
   H2O + O-Desmethylgalantamine Glucuronide -> D-glucuronate + O-Desmethylgalantamine  (cytosol)
   Genes: 1116184.3.1674_56.peg

127. Etravarine Monohydroxylated Glucuronide (M7) beta-glucuronidase
   H2O + Etravarine Monohydroxylated Glucuronide (M7) -> D-glucuronate + H+ + Etravarine Monohydroxylated (M1, M2, M3)  (cytosol)
   Genes: 1116184.3.1674_56.peg

128. Phenobarbital O-Glucuronide beta-glucuronidase
   H2O + Phenobarbital O-Glucuronide -> D-glucuronate + P-Hydroxyphenobarbital  (cytosol)
   Genes: 1116184.3.1674_56.peg

129. 3-(3-Hydroxyphenyl)Propionate Glucuronide beta-glucuronidase
   H2O + 3-(3-Hydroxyphenyl)Propionate Glucuronide -> D-glucuronate + p-hydroxyphenylpropionic acid  (cytosol)
   Genes: 1116184.3.1674_56.peg

130. Phenacetin Glucuronide beta-glucuronidase
   H2O + Phenacetin Glucuronide -> N-Hydroxylated Phenacetin + D-glucuronate  (cytosol)
   Genes: 1116184.3.1674_56.peg

131. Probenecid Acyl Beta-D-Glucuronide beta-glucuronidase
   H2O + Probenecid Acyl Beta-D-Glucuronide -> D-glucuronate + H+ + Probenecid  (cytosol)
   Genes: 1116184.3.1674_56.peg

132. Prontosil Glucuronide beta-glucuronidase
   H2O + Prontosil Glucuronide -> D-glucuronate + Prontosil  (cytosol)
   Genes: 1116184.3.1674_56.peg

133. Propranolol Glucuronide beta-glucuronidase
   H2O + Propranolol Glucuronide -> D-glucuronate + Propranolol  (cytosol)
   Genes: 1116184.3.1674_56.peg

134. Paroxetine Mii Glucuronide beta-glucuronidase
   H2O + Paroxetine Mii Glucuronide -> D-glucuronate + H+ + Paroxetine Mii  (cytosol)
   Genes: 1116184.3.1674_56.peg

135. Paroxetine Mi Glucuronide beta-glucuronidase
   H2O + Paroxetine Mi Glucuronide -> D-glucuronate + H+ + Paroxetine Mi  (cytosol)
   Genes: 1116184.3.1674_56.peg

136. pitavastatin-glucuronide beta-glucuronidase
   2 H2O + pitavastatin-glucuronide -> 2 D-glucuronate + 2 H+ + pitavastatin  (cytosol)
   Genes: 1116184.3.1674_56.peg

137. pravastatin glucuronide beta-glucuronidase
   H2O + pravastatin glucuronide -> D-glucuronate + pravastatin  (cytosol)
   Genes: 1116184.3.1674_56.peg

138. Lactam N-Glucuronide Of R406 beta-glucuronidase
   H2O + Lactam N-Glucuronide Of R406 -> D-glucuronate + H+ + R406  (cytosol)
   Genes: 1116184.3.1674_56.peg

139. Glucuronide R529 beta-glucuronidase
   H2O + Glucuronide R529 -> D-glucuronate + H+ + R529  (cytosol)
   Genes: 1116184.3.1674_56.peg

140. Regorafenib-glucuronide beta-glucuronidase
   H2O + regorafenib-N-ß-glucuronide -> D-glucuronate + H+ + Regorafenib  (cytosol)
   Genes: 1116184.3.1674_56.peg

141. Repaglinide Acyl-Beta-D-Glucuronide beta-glucuronidase
   H2O + Repaglinide Acyl-Beta-D-Glucuronide -> D-glucuronate + H+ + Repaglinide  (cytosol)
   Genes: 1116184.3.1674_56.peg

142. SKF 104557 Carbamyl Glucuronide beta-glucuronidase
   H2O + SKF 104557 Carbamyl Glucuronide -> CO2 + D-glucuronate + H+ + SKF 104557 (N-Despropyl Ropinirole)  (cytosol)
   Genes: 1116184.3.1674_56.peg

143. SKF 96990 Glucuronide beta-glucuronidase
   H2O + SKF 96990 Glucuronide -> D-glucuronate + SKF 96990  (cytosol)
   Genes: 1116184.3.1674_56.peg

144. SKF 89124 Glucuronide beta-glucuronidase
   H2O + SKF 89124 Glucuronide -> D-glucuronate + Hydroxy Ropinirole  (cytosol)
   Genes: 1116184.3.1674_56.peg

145. rosuvastatin-glucuronide beta-glucuronidase
   2 H2O + rosuvastatin-glucuronide -> 2 D-glucuronate + 2 H+ + rosuvastatin  (cytosol)
   Genes: 1116184.3.1674_56.peg

146. R-6-Hydroxywarfarin Glucuronate beta-glucuronidase
   R-6-Hydroxywarfarin Glucuronate + H2O -> R-6-Hydroxywarfarin + D-glucuronate + 2 H+  (cytosol)
   Genes: 1116184.3.1674_56.peg

147. R-7-Hydroxy Warfarin Glucuronate beta-glucuronidase
   R-7-Hydroxy Warfarin Glucuronate + H2O -> R-7-Hydroxywarfarin + D-glucuronate + 2 H+  (cytosol)
   Genes: 1116184.3.1674_56.peg

148. R-8-Hydroxywarfarin Glucuronate beta-glucuronidase
   R-8-Hydroxywarfarin Glucuronate + H2O -> R-8-Hydroxywarfarin + D-glucuronate + 2 H+  (cytosol)
   Genes: 1116184.3.1674_56.peg

149. SCH 488128 beta-glucuronidase
   H2O + SCH 488128 -> Ezetimibe + D-glucuronate  (cytosol)
   Genes: 1116184.3.1674_56.peg

150. SCH 57871 Glucuronide beta-glucuronidase
   H2O + SCH 57871 Glucuronide -> D-glucuronate + SCH 57871  (cytosol)
   Genes: 1116184.3.1674_56.peg

151. Selenate reductase (2-demethylmenaquinone), periplasmatic
   2-Demethylmenaquinol 8 [cytosol] + selenate [periplasm] -> 2-Demethylmenaquinone 8 [cytosol] + H2O [periplasm] + selenite [periplasm]

152. Selenate reductase (Menaquinol), periplasmatic
   Menaquinol 8 [cytosol] + selenate [periplasm] -> H2O [periplasm] + Menaquinone 8 [cytosol] + selenite [periplasm]

153. Nw 1689 Acyl Glucuronide beta-glucuronidase
   H2O + Nw 1689 Acyl Glucuronide -> D-glucuronate + H+ + Nw 1689 (N-Dealkylated Safinamide)  (cytosol)
   Genes: 1116184.3.1674_56.peg

154. Sulfathiazole Glucuronide beta-glucuronidase
   H2O + Sulfathiazole Glucuronide -> D-glucuronate + Sulfathiazole  (cytosol)
   Genes: 1116184.3.1674_56.peg

155. simvastatin-acyl-glucuronide beta-glucuronidase
   H2O + simvastatin-acyl-glucuronide -> D-glucuronate + H+ + simvastatin dihydroxy acid form  (cytosol)
   Genes: 1116184.3.1674_56.peg

156. 2-Sulfamoylacetylphenol Glucuronide beta-glucuronidase
   H2O + 2-Sulfamoylacetylphenol Glucuronide -> D-glucuronate + H+ + 2-Sulfamoylacetylphenol  (cytosol)
   Genes: 1116184.3.1674_56.peg

157. SN38 glucuronide beta-glucuronidase
   H2O + SN38 glucuronide -> D-glucuronate + H+ + SN-38  (cytosol)
   Genes: 1116184.3.1674_56.peg

158. Sulfinpyrazone Glucuronide beta-glucuronidase
   H2O + Sulfinpyrazone Glucuronide -> D-glucuronate + Sulfinpyrazone  (cytosol)
   Genes: 1116184.3.1674_56.peg

159. Sulfinpyrazone Sulfone Glucuronide beta-glucuronidase
   H2O + Sulfinpyrazone Sulfone Glucuronide -> D-glucuronate + Sulfinpyrazone Sulfone  (cytosol)
   Genes: 1116184.3.1674_56.peg

160. Sitagliptin M3 (Ether Glucuronide Conjugate Of A Hydroxylated Derivative) beta-glucuronidase
   H2O + Sitagliptin M3 (Ether Glucuronide Conjugate Of A Hydroxylated Derivative) -> D-glucuronate + Sitagliptin  (cytosol)
   Genes: 1116184.3.1674_56.peg

161. Sitagliptin M4 (N-Carbomyl Glucuronide Conjugate) beta-glucuronidase
   H2O + H+ + Sitagliptin M4 (N-Carbomyl Glucuronide Conjugate) -> CO2 + D-glucuronate + Sitagliptin  (cytosol)
   Genes: 1116184.3.1674_56.peg

162. S-4-Hydroxywarfarin Glucuronate beta-glucuronidase
   S-4-Hydroxywarfarin Glucuronate + H2O -> S-4-Hydroxywarfarin + D-glucuronate + 2 H+  (cytosol)
   Genes: 1116184.3.1674_56.peg

163. S-6-Hydroxywarfarin Glucuronate beta-glucuronidase
   S-6-Hydroxywarfarin Glucuronate + H2O -> S-6-Hydroxywarfarin + D-glucuronate + 2 H+  (cytosol)
   Genes: 1116184.3.1674_56.peg

164. N-(2-Methyl-3-Chlorophenyl)-Anthranilic Acid beta-glucuronidase
   H2O + N-(2-Methyl-3-Chlorophenyl)-Anthranilic Acid -> D-glucuronate + H+ + Tolfenamic Acid  (cytosol)
   Genes: 1116184.3.1674_56.peg

165. Troglitazone Glucuronide beta-glucuronidase
   H2O + Troglitazone Glucuronide -> D-glucuronate + Troglitazone  (cytosol)
   Genes: 1116184.3.1674_56.peg

166. NAD(P) transhydrogenase, periplasmatic, EC 1.6.1.1
   2 H+ [periplasm] + NADH [cytosol] + NADP+ [cytosol] -> 2 H+ [cytosol] + NAD+ [cytosol] + NADPH [cytosol]

167. N-(2-Hydroxymethyl-3-Chlorophenyl)-Anthranilic Acid beta-glucuronidase
   H2O + N-(2-Hydroxymethyl-3-Chlorophenyl)-Anthranilic Acid -> D-glucuronate + H+ + Tolfenamic Acid 2  (cytosol)
   Genes: 1116184.3.1674_56.peg

168. N-(2-Hydroxymethyl-3-Chloro-4-Hydroxyphenyl)-Anthranilic Acid beta-glucuronidase
   H2O + N-(2-Hydroxymethyl-3-Chloro-4-Hydroxyphenyl)-Anthranilic Acid -> D-glucuronate + H+ + Tolfenamic Acid 2A  (cytosol)
   Genes: 1116184.3.1674_56.peg

169. N-(2-Formyl-3-Chlorophenyl) Anthranilic Acid beta-glucuronidase
   H2O + N-(2-Formyl-3-Chlorophenyl) Anthranilic Acid -> D-glucuronate + H+ + Tolfenamic Acid 3  (cytosol)
   Genes: 1116184.3.1674_56.peg

170. Tolfenamic Acid M4A beta-glucuronidase
   H2O + Tolfenamic Acid M4A -> D-glucuronate + H+ + Tolfenamic Acid 1A  (cytosol)
   Genes: 1116184.3.1674_56.peg

171. N-(2-Methyl-3- Chloro-4-Hydroxyphenyl)-Anthranilic Acid beta-glucuronidase
   H2O + N-(2-Methyl-3- Chloro-4-Hydroxyphenyl)-Anthranilic Acid -> D-glucuronate + H+ + Tolfenamic Acid 1A  (cytosol)
   Genes: 1116184.3.1674_56.peg

172. Tolfenamic Acid M5A beta-glucuronidase
   H2O + Tolfenamic Acid M5A -> D-glucuronate + Tolfenamic Acid 1B  (cytosol)
   Genes: 1116184.3.1674_56.peg

173. Tolfenamic Acid M5B beta-glucuronidase
   H2O + Tolfenamic Acid M5B -> D-glucuronate + N-(2-Methyl-3-Chloro-5-Hydroxyphenyl)-Anthranilic Acid  (cytosol)
   Genes: 1116184.3.1674_56.peg

174. N-(2-Methyl-3-Chloro-5-Hydroxyphenyl)-Anthranilic Acid beta-glucuronidase
   H2O + N-(2-Methyl-3-Chloro-5-Hydroxyphenyl)-Anthranilic Acid -> D-glucuronate + H+ + Tolfenamic Acid 1B  (cytosol)
   Genes: 1116184.3.1674_56.peg

175. N-(2-Carboxy-3-Chlorophenyl)-Anthranilic Acid beta-glucuronidase
   H2O + N-(2-Carboxy-3-Chlorophenyl)-Anthranilic Acid -> D-glucuronate + H+ + Tolfenamic Acid 4  (cytosol)
   Genes: 1116184.3.1674_56.peg

176. N-(2-Methyl-3-Chloro-4-Metoxyphenyl)-Anthranilic Acid beta-glucuronidase
   H2O + N-(2-Methyl-3-Chloro-4-Metoxyphenyl)-Anthranilic Acid -> D-glucuronate + H+ + Tolfenamic Acid 1X  (cytosol)
   Genes: 1116184.3.1674_56.peg

177. Telmisartan Glucuronide beta-glucuronidase
   H2O + Telmisartan Glucuronide -> D-glucuronate + H+ + Telmisartan  (cytosol)
   Genes: 1116184.3.1674_56.peg

178. Tolcapone N-Acetyl Amino Glucuronide beta-glucuronidase
   H2O + Tolcapone N-Acetyl Amino Glucuronide -> D-glucuronate + Tolcapone N-Acetyl Amino Metabolite  (cytosol)
   Genes: 1116184.3.1674_56.peg

179. Tolcapone Amine Glucuronide beta-glucuronidase
   H2O + Tolcapone Amine Glucuronide -> D-glucuronate + Tolcapone Amine Derivative  (cytosol)
   Genes: 1116184.3.1674_56.peg

180. Tolcapone 3-Beta-D-Glucuronide beta-glucuronidase
   H2O + Tolcapone 3-Beta-D-Glucuronide -> D-glucuronate + Tolcapone  (cytosol)
   Genes: 1116184.3.1674_56.peg

181. Tempol 1-O-Glucuronide And 4-O-Glucoside beta-glucuronidase
   H2O + Tempol 1-O-Glucuronide And 4-O-Glucoside -> D-glucuronate + H+ + Tempol 4-O-Glucoside  (cytosol)
   Genes: 1116184.3.1674_56.peg

182. Tempol 4-O-Glucuronide beta-glucuronidase
   H2O + Tempol 4-O-Glucuronide -> D-glucuronate + H+ + Tempol Hydroxylamine  (cytosol)
   Genes: 1116184.3.1674_56.peg

183. thiomethyl-sulphoxide-acetaminophen-glucuronide beta-glucuronidase
   H2O + thiomethyl-sulphoxide-acetaminophen-glucuronide -> D-glucuronate + thiomethyl-sulphoxide-conjugate-acetaminophen  (cytosol)
   Genes: 1116184.3.1674_56.peg

184. Eltrombopag M3 (Glucuronide Conjugate) beta-glucuronidase
   2 S-Adenosyl-L-homocysteine + Eltrombopag M3 (Glucuronide Conjugate) + 4 H+ + 2 NADH -> 2 S-Adenosyl-L-methionine + D-glucuronate + 2 NAD+ + Sb-611855 (Intermediate Of M3)  (cytosol)
   Genes: 1116184.3.1674_56.peg

185. glucuronide-conjugate of 3-methoxy-acetaminophen beta-glucuronidase
   S-Adenosyl-L-methionine + glucuronide-conjugate of 3-methoxy-acetaminophen + H2O -> 3-methoxy-acetaminophen + S-Adenosyl-L-homocysteine + D-glucuronate + H+  (cytosol)
   Genes: 1116184.3.1674_56.peg

Genes: 1116184.3.1674_56.peg, 1116184.3.2269_36.peg, 1116184.3.1547_48.peg, 1116184.3.346.peg